# Cardiolipin Biosynthesis CL(14:1(9Z)/16:1(11Z)/16:1(9Z)/16:1(11Z)) (PW011112)

Organism: Saccharomyces cerevisiae S288C
Source: YMDB

## Proteins
Probable 1-acyl-sn-glycerol-3-phosphate acyltransferase (SLC1, YDL052C, P33333); Glycerol-3-phosphate O-acyltransferase 1 (GPT1, YBL011W, P32784); Glycerol-3-phosphate O-acyltransferase 2 (GPT2, YKR067W, P36148); Lysophospholipid acyltransferase (ALE1, YOR175C, Q08548); CDP-diacylglycerol--glycerol-3-phosphate 3-phosphatidyltransferase (PGS1, YCL004W, P25578); Phosphatidate cytidylyltransferase (CDS1, YBR029C, P38221); Cardiolipin synthase (CRD1, YDL142C, Q07560); Lipase 5 (TGL5, YOR081C, Q12043); Lipase 4 (TGL4, YKR089C, P36165); Phosphatidylglycerophosphatase GEP4, mitochondrial (GEP4, YHR100C, P38812); Taz1p (N1NWI7); Cld1p (N1P9W4); Mitochondrial distribution and morphology protein 35 (MDM35, YKL053C-A, O60200); Mitochondrial distribution and morphology protein 10 (MDM10, YAL010C, P18409); Maintenance of mitochondrial morphology protein 1 (MMM1, YLL006W, P41800); Mitochondrial distribution and morphology protein 34 (MDM34, YGL219C, P53083); Phosphatidate cytidylyltransferase, mitochondrial (TAM41, YGR046W, P53230); Protein UPS1, mitochondrial (UPS1, YLR193C, Q05776); Lysophosphatidic acid:oleoyl-CoA acyltransferase 1 (LOA1, YPR139C, Q06508); Mitochondrial distribution and morphology protein 12 (MDM12, YOL009C, Q92328)

## Metabolites
Coenzyme A; Glycerol 3-phosphate; Pyrophosphate; LPA(16:0/0:0); Cytidine triphosphate; Palmityl-CoA; Dihydroxyacetone phosphate; Cytidine monophosphate; NADPH; NADP; hexadec-2-enoyl-CoA; palmitoyl-CoA; hydron; water; phosphate; PA(16:0/16:1(9Z)); CL(14:1(9Z)/16:1(11Z)/16:1(9Z)/16:1(11Z)); 1-MLCL(0:0/16:0/16:0/16:0); 2-MLCL(16:0/16:0/16:0/0:0); CDP-DG(14:1(9Z)/16:1(11Z)); CDP-DG(16:1(9Z)/16:1(11Z)); PA(14:1(9Z)/16:1(11Z)); PGP(14:1(9Z)/16:1(11Z)); PG(14:1(9Z)/16:1(11Z)); Glycerone phosphate

## Reactions of these enzymes among the pathway's metabolites
1. PA(14:1(9Z)/16:1(11Z)) + Hydrogen Ion + Cytidine triphosphate => Pyrophosphate + CDP-DG(14:1(9Z)/16:1(11Z)); enzyme: Phosphatidate cytidylyltransferase (CDS1), Phosphatidate cytidylyltransferase, mitochondrial (TAM41)
2. CDP-DG(14:1(9Z)/16:1(11Z)) + Glycerol 3-phosphate => PGP(14:1(9Z)/16:1(11Z)) + Hydrogen Ion + Cytidine monophosphate; enzyme: CDP-diacylglycerol--glycerol-3-phosphate 3-phosphatidyltransferase (PGS1)
3. PGP(14:1(9Z)/16:1(11Z)) + Water => Phosphate + PG(14:1(9Z)/16:1(11Z)); enzyme: Phosphatidylglycerophosphatase GEP4, mitochondrial (GEP4)
4. PG(14:1(9Z)/16:1(11Z)) + CDP-DG(16:1(9Z)/16:1(11Z)) => Cytidine monophosphate + Hydrogen Ion + CL(14:1(9Z)/16:1(11Z)/16:1(9Z)/16:1(11Z)); enzyme: Cardiolipin synthase (CRD1)
5. CL(14:1(9Z)/16:1(11Z)/16:1(9Z)/16:1(11Z)) => 1-MLCL(0:0/16:0/16:0/16:0); enzyme: Cld1p (N1P9W4)
6. 2-MLCL(16:0/16:0/16:0/0:0) => CL(14:1(9Z)/16:1(11Z)/16:1(9Z)/16:1(11Z)); enzyme: Taz1p (N1NWI7)